AGORA2 Lactobacillus johnsonii FI9785: Urea cycle
Organism: Lactobacillus johnsonii FI9785
5 reactions and 7 genes.
Reactions are grouped by the subsystem they have in other AGORA2 strains.

1. Arginase, EC 3.5.3.1
   L-arginine + H2O -> Ornithine + Urea  (cytoplasm)
   Rhea 20572; KEGG R00551; MetaNetX MNXR95945

2. L Citrulline N5 carbamoyldihydrolase
   L-citrulline + H2O + 2 H+ <-> CO2 + Ammonium + Ornithine  (cytoplasm)
   Genes: FI9785_RS04710 or FI9785_RS00265 or WP_012846209.1
   MetaNetX MNXR93673

3. Ornithine Decarboxylase, EC 4.1.1.17
   H+ + Ornithine -> CO2 + Putrescine  (cytoplasm)
   Genes: WP_012846826.1 or FI9785_RS08495 or FI9785_RS04760 or WP_012846221.1
   Rhea 22967; KEGG R00670; MetaNetX MNXR102209

4. Spermidine Synthase, EC 2.5.1.16
   S-Adenosylmethioninamine + Putrescine -> 5-Methylthioadenosine + H+ + Spermidine  (cytoplasm)
   KEGG R01920; MetaNetX MNXR95860

5. L-Glutamate 5-Semialdehyde Dehydratase (Spontaneous)
   L-Glutamate 5-semialdehyde -> 1-Pyrroline-5-carboxylate + H2O + H+  (cytoplasm)
   Rhea 28237; KEGG R03314; MetaNetX MNXR99897